One subsystem of AUG15_reduced_model_CF_ZeLa_P6_Bio146 (LewisLabUCSD/iCHO3K), a genome-scale metabolic model of an organism or community that the file does not name: 181 reactions and 33 genes (part 1 of 2).

- isopentenyl diphosphate + dimethylallyl diphosphate → diphosphate + geranyl diphosphate in the cytosol. Dimethylallyltranstransferase (EC 2.5.1.1), encoded by Fdps or Ggps1.
- isopentenyl diphosphate + geranyl diphosphate → diphosphate + farnesyl diphosphate in the cytosol. Geranyltranstransferase (EC 2.5.1.10), encoded by Ggps1 or Fdps.
- dimethylallyl diphosphate + farnesyl diphosphate ⇌ diphosphate + trans,trans,cis-geranyl-geranyl-pp in the cytosol. RE3372, no gene assigned.
- isopentenyl diphosphate + farnesyl diphosphate → diphosphate + trans,trans,cis-geranyl-geranyl-pp in the cytosol. farnesyltranstransferase (EC 2.5.1.29), encoded by Ggps1.
- 2 proton + 2 nicotinamide adenine dinucleotide phosphate - reduced + hydroxymethylglutaryl coa c27h39n7o20p3s → coenzyme a + 2 nicotinamide adenine dinucleotide phosphate + (r)-mevalonate; 3,5-dihydroxy-3-methylvaleric acid in the peroxisome. Hydroxymethylglutaryl CoA reductase (ir) (EC 1.1.1.34), encoded by Hmgcr.
- atp c10h12n5o13p3 + (r)-mevalonate; 3,5-dihydroxy-3-methylvaleric acid → proton + adp c10h12n5o10p2 + r 5 phosphomevalonate c6h10o7p in the peroxisome. mevalonate kinase (atp) (EC 2.7.1.36), encoded by Mvk.
- atp c10h12n5o13p3 + r 5 phosphomevalonate c6h10o7p → r 5 diphosphomevalonate c6h10o10p2 + adp c10h12n5o10p2 in the peroxisome. phosphomevalonate kinase (EC 2.7.4.2), encoded by Pmvk.
- r 5 diphosphomevalonate c6h10o10p2 + atp c10h12n5o13p3 → co2 + isopentenyl diphosphate + adp c10h12n5o10p2 + phosphate in the peroxisome. diphosphomevalonate decarboxylase (EC 4.1.1.33), encoded by Mvd.
- dimethylallyl diphosphate + isopentenyl diphosphate → geranyl diphosphate + diphosphate in the peroxisome. dimethylallyltranstransferase (EC 2.5.1.1), encoded by Fdps.
- isopentenyl diphosphate + geranyl diphosphate → diphosphate + farnesyl diphosphate in the peroxisome. geranyltranstransferase (EC 2.5.1.10), encoded by Fdps.
- isopentenyl diphosphate ⇌ dimethylallyl diphosphate in the peroxisome. isopentenyl-diphosphate D-isomerase (EC 5.3.3.2), encoded by Idi1 or Idi2.
- h2o + acetyl-coa + acetoacetyl-coa → proton + coenzyme a + hydroxymethylglutaryl coa c27h39n7o20p3s in the cytosol. Hydroxymethylglutaryl CoA synthase (ir), encoded by Hmgcs1.
- hydroxymethylglutaryl coa c27h39n7o20p3s → acetyl-coa + acetoacetate in the peroxisome. hydroxymethylglutaryl-CoA lyase (EC 4.1.3.4), encoded by Hmgcl.
- 2 acetyl-coa → coenzyme a + acetoacetyl-coa in the peroxisome. acetyl-CoA C-acetyltransferase, mitochondrial (EC 2.3.1.9), encoded by Acat1.
- proton + coenzyme a + hydroxymethylglutaryl coa c27h39n7o20p3s ⇌ h2o + acetyl-coa + acetoacetyl-coa in the peroxisome. (S)-3-Hydroxy-3-methylglutaryl-CoA acetoacetyl-CoA-lyase (CoA-acetylating) Synthesis and degradation of ketone bodies / Valine, leucine and isoleucine degradation / Butanoate metabolism EC:2.3.3.10, encoded by Hmgcs1.
- squalene 2,3-epoxide → lanosterol in the cytosol. (S)-2, 3-Epoxysqualene Mutase (Cyclizing, Lanosterol-Forming), encoded by Lss.
- proton + o2 + nicotinamide adenine dinucleotide phosphate - reduced + lanosterol → h2o + nicotinamide adenine dinucleotide phosphate + 4,4-dimethyl-14alpha-hydroxymethyl-5alpha-cholesta-8,24-dien-3beta-ol in the cytosol. Sterol 14Alpha-Demethylase, encoded by LOC100762189.
- proton + o2 + nicotinamide adenine dinucleotide phosphate - reduced + 4,4-dimethyl-14alpha-hydroxymethyl-5alpha-cholesta-8,24-dien-3beta-ol → 2 h2o + nicotinamide adenine dinucleotide phosphate + 4,4-dimethyl-14alpha-formyl-5alpha-cholesta-8,24-dien-3beta-ol in the cytosol. Sterol 14Alpha-Demethylase, encoded by LOC100762189.
- o2 + nicotinamide adenine dinucleotide phosphate - reduced + 4,4-dimethyl-14alpha-formyl-5alpha-cholesta-8,24-dien-3beta-ol → h2o + formate + nicotinamide adenine dinucleotide phosphate + 4,4-dimethyl-5alpha-cholesta-8,14,24-trien-3beta-ol in the cytosol. Sterol 14Alpha-Demethylase, encoded by LOC100762189.
- proton + nicotinamide adenine dinucleotide phosphate - reduced + 4,4-dimethyl-5alpha-cholesta-8,14,24-trien-3beta-ol → nicotinamide adenine dinucleotide phosphate + 14-demethyllanosterol in the cytosol. 4, 4-Dimethyl-5A-Cholesta-8, 24-Dien-3B-Ol:NADP+ D14-Oxidoreductase, encoded by Lbr or Tm7sf2.
- proton + o2 + nicotinamide adenine dinucleotide phosphate - reduced + 14-demethyllanosterol → h2o + nicotinamide adenine dinucleotide phosphate + 4'-hydroxymethyl-4'-methyl-5'-cholesta-8,24-dien-3'-ol in the cytosol. Methylsterol Monooxygenase, encoded by Msmo1 or Faxdc2.
- proton + o2 + nicotinamide adenine dinucleotide phosphate - reduced + 4'-hydroxymethyl-4'-methyl-5'-cholesta-8,24-dien-3'-ol → 2 h2o + nicotinamide adenine dinucleotide phosphate + 4'-formyl-4'-methyl-5'-cholesta-8,24-dien-3'-ol in the cytosol. Methylsterol Monooxygenase, encoded by Msmo1 or Faxdc2.
- proton + o2 + nicotinamide adenine dinucleotide phosphate - reduced + 4'-formyl-4'-methyl-5'-cholesta-8,24-dien-3'-ol → h2o + nicotinamide adenine dinucleotide phosphate + 4alpha-methylzymosterol-4-carboxylate in the cytosol. Methylsterol Monooxygenase, encoded by Msmo1 or Faxdc2.
- nicotinamide adenine dinucleotide phosphate + 4alpha-methylzymosterol-4-carboxylate → proton + co2 + nicotinamide adenine dinucleotide phosphate - reduced + 3-keto-4-methylzymosterol in the cytosol. 3Beta-Hydroxysteroid-4Alpha-Carboxylate 3-Dehydrogenase (Decarboxylating), encoded by Nsdhl.
- proton + nicotinamide adenine dinucleotide phosphate - reduced + 3-keto-4-methylzymosterol ⇌ nicotinamide adenine dinucleotide phosphate + 4alpha-methylzymosterol in the cytosol. 3Beta-Hydroxysteroid 3-Dehydrogenase, encoded by Hsd17b7.
- proton + o2 + nicotinamide adenine dinucleotide phosphate - reduced + 4alpha-methylzymosterol → h2o + nicotinamide adenine dinucleotide phosphate + 4'-hydroxymethyl-5'-cholesta-8,24-dien-3'-ol in the cytosol. Methylsterol Monooxygenase, encoded by Msmo1 or Faxdc2.
- proton + o2 + nicotinamide adenine dinucleotide phosphate - reduced + 4'-hydroxymethyl-5'-cholesta-8,24-dien-3'-ol → 2 h2o + nicotinamide adenine dinucleotide phosphate + 4'-formyl-5'-cholesta-8,24-dien-3'-ol in the cytosol. Methylsterol Monooxygenase, encoded by Msmo1 or Faxdc2.
- proton + o2 + nicotinamide adenine dinucleotide phosphate - reduced + 4'-formyl-5'-cholesta-8,24-dien-3'-ol → h2o + nicotinamide adenine dinucleotide phosphate + 4'-carboxy-5'-cholesta-8,24-dien-3'-ol in the cytosol. Methylsterol Monooxygenase, encoded by Msmo1 or Faxdc2.
- nicotinamide adenine dinucleotide phosphate + 4'-carboxy-5'-cholesta-8,24-dien-3'-ol → proton + co2 + nicotinamide adenine dinucleotide phosphate - reduced + 5alpha-Cholesta-8,24-dien-3-one in the cytosol. 3Beta-Hydroxysteroid-4Alpha-Carboxylate 3-Dehydrogenase (Decarboxylating), encoded by Nsdhl.
- proton + nicotinamide adenine dinucleotide phosphate - reduced + 5alpha-Cholesta-8,24-dien-3-one → nicotinamide adenine dinucleotide phosphate + zymosterol c27h44o in the cytosol. 3Beta-Hydroxysteroid 3-Dehydrogenase, encoded by Hsd17b7.
- zymosterol c27h44o → 5alpha-cholesta-7,24-dien-3beta-ol in the cytosol. Cholestenol Delta-Isomerase, encoded by Ebp.
- proton + o2 + nicotinamide adenine dinucleotide phosphate - reduced + 5alpha-cholesta-7,24-dien-3beta-ol → 2 h2o + nicotinamide adenine dinucleotide phosphate + 7-dehydrodesmosterol in the cytosol. HMR 1516, encoded by Sc5d.
- proton + nicotinamide adenine dinucleotide phosphate - reduced + 7-dehydrodesmosterol ⇌ nicotinamide adenine dinucleotide phosphate + cholesta-5,7-dien-3beta-ol in the cytosol. GapFill-R07507, encoded by Dhcr24.
- proton + o2 + nicotinamide adenine dinucleotide phosphate - reduced + 5alpha-cholest-7-en-3beta-ol ⇌ 2 h2o + nicotinamide adenine dinucleotide phosphate + cholesta-5,7-dien-3beta-ol in the cytosol. GapFill-R07215, encoded by Sc5d.
- proton + nicotinamide adenine dinucleotide phosphate - reduced + cholesta-5,7-dien-3beta-ol → nicotinamide adenine dinucleotide phosphate + chsterol c in the cytosol. Cholesterol:NADP+ Delta7-Oxidoreductase, encoded by Dhcr7.
- chsterol c + rtotalcoa c → coenzyme a + cholesterol ester in the cytosol. esterification of cholesterol to cholesterol ester within enterocytes, encoded by Soat1 or Soat2.
- chsterol c + R group 1 Coenzyme A → coenzyme a + cholesterol ester in the cytosol. sterol O-acyltransferase (acyl-Coenzyme A: cholesterol acyltransferase) 1, encoded by Soat1 or Soat2.
- chsterol c + r group 2 coenzyme a → coenzyme a + cholesterol ester in the cytosol. sterol O-acyltransferase (acyl-Coenzyme A: cholesterol acyltransferase) 1, encoded by Soat1 or Soat2.
- proton + nicotinamide adenine dinucleotide phosphate - reduced + 7-dehydrodesmosterol ⇌ nicotinamide adenine dinucleotide phosphate + desmosterol; 3beta-cholesta-5,24-dien-3-ol in the cytosol. RE2410 (EC 1.3.1.21), no gene assigned.
- proton + nicotinamide adenine dinucleotide phosphate - reduced + desmosterol; 3beta-cholesta-5,24-dien-3-ol → nicotinamide adenine dinucleotide phosphate + chsterol c in the cytosol. Cholesterol:NADP+ Delta24-Oxidoreductase, encoded by Dhcr24.
- nicotinamide adenine dinucleotide + 4alpha-methylzymosterol-4-carboxylate → proton + nicotinamide adenine dinucleotide - reduced + co2 + 3-keto-4-methylzymosterol in the cytosol. 3Beta-Hydroxysteroid-4Alpha-Carboxylate 3-Dehydrogenase (Decarboxylating), encoded by Nsdhl.
- 2 proton + 3 o2 + 3 nicotinamide adenine dinucleotide phosphate - reduced + lanosterol → 4 h2o + formate + 3 nicotinamide adenine dinucleotide phosphate + 4,4-dimethyl-5alpha-cholesta-8,14,24-trien-3beta-ol in the cytosol. Cytochrome P450 Lanosterol 14-Alpha-Demethylase (NADP), encoded by LOC100762189.
- proton + nicotinamide adenine dinucleotide phosphate - reduced + lanosterol ⇌ nicotinamide adenine dinucleotide phosphate + 24,25-dihydrolanosterol in the cytosol. RE2407C, no gene assigned.
- proton + o2 + nicotinamide adenine dinucleotide phosphate - reduced + 24,25-dihydrolanosterol → h2o + nicotinamide adenine dinucleotide phosphate + 4,4-dimethyl-14alpha-hydroxymethyl-5alpha-cholest-8-en-3beta-ol in the cytosol. Sterol 14Alpha-Demethylase, encoded by LOC100762189.
- proton + o2 + nicotinamide adenine dinucleotide phosphate - reduced + 4,4-dimethyl-14alpha-hydroxymethyl-5alpha-cholest-8-en-3beta-ol → 2 h2o + nicotinamide adenine dinucleotide phosphate + 4,4-dimethyl-14alpha-formyl-5alpha-cholest-8-en-3beta-ol in the cytosol. Sterol 14Alpha-Demethylase, encoded by LOC100762189.
- o2 + nicotinamide adenine dinucleotide phosphate - reduced + 4,4-dimethyl-14alpha-formyl-5alpha-cholest-8-en-3beta-ol → h2o + formate + nicotinamide adenine dinucleotide phosphate + 4,4-dimethyl-5alpha-cholesta-8,14-dien-3beta-ol in the cytosol. Sterol 14Alpha-Demethylase, encoded by LOC100762189.
- proton + nicotinamide adenine dinucleotide phosphate - reduced + 4,4-dimethyl-5alpha-cholesta-8,14-dien-3beta-ol → nicotinamide adenine dinucleotide phosphate + 4,4-dimethylcholesta-8(9)-en-3beta-ol in the cytosol. Delta14-Sterol Reductase, encoded by Lbr or Tm7sf2.
- proton + o2 + nicotinamide adenine dinucleotide phosphate - reduced + 4,4-dimethylcholesta-8(9)-en-3beta-ol → h2o + nicotinamide adenine dinucleotide phosphate + 4'-hydroxymethyl-4'-methyl-5'-cholesta-8-en-3'-ol in the cytosol. Methylsterol Monooxygenase, encoded by Msmo1 or Faxdc2.
- proton + o2 + nicotinamide adenine dinucleotide phosphate - reduced + 4'-hydroxymethyl-4'-methyl-5'-cholesta-8-en-3'-ol → 2 h2o + nicotinamide adenine dinucleotide phosphate + 4'-formyl-4'-methyl-5'-cholesta-8-en-3'-ol in the cytosol. Methylsterol Monooxygenase, encoded by Msmo1 or Faxdc2.
- proton + o2 + nicotinamide adenine dinucleotide phosphate - reduced + 4'-formyl-4'-methyl-5'-cholesta-8-en-3'-ol → h2o + nicotinamide adenine dinucleotide phosphate + 4'-carboxy-4'-methyl-5'-cholesta-8-en-3'-ol in the cytosol. Methylsterol Monooxygenase, encoded by Msmo1 or Faxdc2.
- nicotinamide adenine dinucleotide phosphate + 4'-carboxy-4'-methyl-5'-cholesta-8-en-3'-ol → proton + co2 + nicotinamide adenine dinucleotide phosphate - reduced + 4'-methyl-5'-cholesta-8-en-3-one in the cytosol. 3Beta-Hydroxysteroid-4Alpha-Carboxylate 3-Dehydrogenase (Decarboxylating), encoded by Nsdhl.
- proton + nicotinamide adenine dinucleotide phosphate - reduced + 4'-methyl-5'-cholesta-8-en-3-one → nicotinamide adenine dinucleotide phosphate + 4'-methyl-cholesta-8-enol in the cytosol. 3Beta-Hydroxysteroid 3-Dehydrogenase, encoded by Hsd17b7.
- proton + o2 + nicotinamide adenine dinucleotide phosphate - reduced + 4'-methyl-cholesta-8-enol → h2o + nicotinamide adenine dinucleotide phosphate + 4alpha-hydroxymethyl-5alpha-cholesta-8-en-3beta-ol in the cytosol. Methylsterol Monooxygenase, encoded by Msmo1 or Faxdc2.
- proton + o2 + nicotinamide adenine dinucleotide phosphate - reduced + 4alpha-hydroxymethyl-5alpha-cholesta-8-en-3beta-ol → 2 h2o + nicotinamide adenine dinucleotide phosphate + 4alpha-formyl-5alpha-cholesta-8-en-3beta-ol in the cytosol. Methylsterol Monooxygenase, encoded by Msmo1 or Faxdc2.
- proton + o2 + nicotinamide adenine dinucleotide phosphate - reduced + 4alpha-formyl-5alpha-cholesta-8-en-3beta-ol → h2o + nicotinamide adenine dinucleotide phosphate + 4'-carboxy-5'-cholesta-8-en-3'-ol in the cytosol. Methylsterol Monooxygenase, encoded by Msmo1 or Faxdc2.
- nicotinamide adenine dinucleotide phosphate + 4'-carboxy-5'-cholesta-8-en-3'-ol → proton + co2 + nicotinamide adenine dinucleotide phosphate - reduced + 5alpha-cholest-8-en-3-one in the cytosol. 3Beta-Hydroxysteroid-4Alpha-Carboxylate 3-Dehydrogenase (Decarboxylating), encoded by Nsdhl.
- proton + nicotinamide adenine dinucleotide phosphate - reduced + 5alpha-cholest-8-en-3-one → nicotinamide adenine dinucleotide phosphate + 5alpha-cholest-8-en-3beta-ol in the cytosol. 3Beta-Hydroxysteroid 3-Dehydrogenase, encoded by Hsd17b7.
- 5alpha-cholest-8-en-3beta-ol ⇌ 5alpha-cholest-7-en-3beta-ol in the cytosol. RE3136, encoded by Ebp.
- proton + nicotinamide adenine dinucleotide - reduced + o2 + 5alpha-cholest-7-en-3beta-ol → 2 h2o + nicotinamide adenine dinucleotide + cholesta-5,7-dien-3beta-ol in the cytosol. HMR 1557, encoded by Sc5d.
- proton + o2 + nicotinamide adenine dinucleotide phosphate - reduced + chsterol c → h2o + nicotinamide adenine dinucleotide phosphate + 20-hydroxycholesterol in the mitochondrion. cholesterol monooxygenase (EC 1.14.15.6), no gene assigned.
- proton + nicotinamide adenine dinucleotide phosphate - reduced + 2 farnesyl diphosphate → nicotinamide adenine dinucleotide phosphate + 2 diphosphate + squalene c30h50 in the endoplasmic reticulum. Squalene synthase (EC 2.5.1.21), encoded by Fdft1.
- proton + nicotinamide adenine dinucleotide phosphate - reduced + presqualene diphosphate ⇌ nicotinamide adenine dinucleotide phosphate + diphosphate + squalene c30h50 in the endoplasmic reticulum. Presqualene Diphosphate:Farnesyl-Diphosphate Farnesyltransferase, encoded by Fdft1.
- o2 + proton + nicotinamide adenine dinucleotide phosphate - reduced + squalene c30h50 → h2o + nicotinamide adenine dinucleotide phosphate + s squalene 2 3 epoxide c30h50o in the endoplasmic reticulum. Squalene epoxidase, endoplasmic reticular (NADP) (EC 1.14.13.132, 1.14.14.17, 1.14.99.7), encoded by Sqle.
- s squalene 2 3 epoxide c30h50o → lanosterol c30h50o in the endoplasmic reticulum. lanosterol synthase (EC 5.4.99.7), encoded by Lss.
- 3 o2 + 2 proton + 3 nicotinamide adenine dinucleotide phosphate - reduced + lanosterol c30h50o → 4 h2o + 3 nicotinamide adenine dinucleotide phosphate + 4 4 dimethylcholesta 8 14 24 trienol c29h46o + formate in the endoplasmic reticulum. cytochrome P450 lanosterol 14-alpha-demethylase, encoded by LOC100762189.
- proton + nicotinamide adenine dinucleotide phosphate - reduced + 4 4 dimethylcholesta 8 14 24 trienol c29h46o ⇌ nicotinamide adenine dinucleotide phosphate + 4 4 dimethylzymosterol c29h48o in the endoplasmic reticulum. C-14 sterol reductase, encoded by Tm7sf2.
- 3 o2 + 3 proton + 3 nicotinamide adenine dinucleotide phosphate - reduced + 4 4 dimethylzymosterol c29h48o → 4 h2o + 3 nicotinamide adenine dinucleotide phosphate + 4 methylzymosterol intermediate 1 c29h46o3 in the endoplasmic reticulum. C-4 sterol methyl oxidase (4,4-dimethylzymosterol), encoded by Msmo1 or Faxdc2.
- nicotinamide adenine dinucleotide phosphate + 4 methylzymosterol intermediate 1 c29h46o3 ⇌ co2 + proton + nicotinamide adenine dinucleotide phosphate - reduced + 4 methylzymosterol intermediate 2 c28h44o in the endoplasmic reticulum. C-3 sterol dehydrogenase (4-methylzymosterol), encoded by Nsdhl or LOC100768776.
- o2 + nicotinamide adenine dinucleotide phosphate + 4 methylzymosterol intermediate 2 c28h44o → co2 + proton + nicotinamide adenine dinucleotide phosphate - reduced + 5alpha-Cholesta-8,24-dien-3-one in the endoplasmic reticulum. C-4 methyl sterol oxidase, encoded by Nsdhl.
- proton + nicotinamide adenine dinucleotide phosphate - reduced + 5alpha-Cholesta-8,24-dien-3-one → nicotinamide adenine dinucleotide phosphate + zymosterol c27h44o in the endoplasmic reticulum. C-3 sterol keto reductase (zymosterol), encoded by Hsd17b7.
- zymosterol c27h44o + flavin adenine dinucleotide reduced → flavin adenine dinucleotide oxidized + 5alpha-cholest-8-en-3beta-ol in the endoplasmic reticulum. 24-dehydrocholesterol reductase [Precursor], encoded by Dhcr24.
- 5alpha-cholest-8-en-3beta-ol ⇌ 5alpha-cholest-7-en-3beta-ol in the endoplasmic reticulum. 3-beta-hydroxysteroid-delta(8),delta(7)-isomerase (EC 5.3.3.5), encoded by Ebp.
- o2 + proton + nicotinamide adenine dinucleotide phosphate - reduced + 5alpha-cholest-7-en-3beta-ol → 2 h2o + nicotinamide adenine dinucleotide phosphate + cholesta-5,7-dien-3beta-ol in the endoplasmic reticulum. Lathosterol oxidase (EC 1.14.21.6), encoded by Sc5d or Cyp7a1.
- proton + nicotinamide adenine dinucleotide phosphate - reduced + cholesta-5,7-dien-3beta-ol → nicotinamide adenine dinucleotide phosphate + chsterol c in the endoplasmic reticulum. 7-dehydrocholesterol reductase (EC 1.3.1.21), encoded by Dhcr7.
- chsterol c + lauroyl coenzyme a → coenzyme a + cholest-5-en-3beta-yl dodecanoate in the endoplasmic reticulum. Acyl Coenzyme A:Cholesterol O-Acyltransferase, encoded by Soat1 or Soat2.
- h2o + cholest-5-en-3beta-yl dodecanoate → proton + chsterol c + dodecanoic acid in the endoplasmic reticulum. Steryl-Ester Acylhydrolase, encoded by Lipa or Cel.
- chsterol c + tridecanoyl coenzyme a → coenzyme a + cholesterol-ester-tridec in the endoplasmic reticulum. Acyl Coenzyme A:Cholesterol O-Acyltransferase, encoded by Soat1 or Soat2.
- h2o + cholesterol-ester-tridec → proton + chsterol c + tridecanoic acid in the endoplasmic reticulum. Steryl-Ester Acylhydrolase, encoded by Lipa or Cel.
- chsterol c + myristoyl coenzyme a → coenzyme a + cholest-5-en-3beta-yl tetradecanoate in the endoplasmic reticulum. Acyl Coenzyme A:Cholesterol O-Acyltransferase, encoded by Soat1 or Soat2.
- h2o + cholest-5-en-3beta-yl tetradecanoate → proton + chsterol c + tetradecanoic acid in the endoplasmic reticulum. Steryl-Ester Acylhydrolase, encoded by Lipa or Cel.
- chsterol c + 9e-tetradecenoyl coenzyme a → coenzyme a + cholest-5-en-3b-yl (9z-tetradecenoate) in the endoplasmic reticulum. Acyl Coenzyme A:Cholesterol O-Acyltransferase, encoded by Soat1 or Soat2.

Subsystem: CHOLESTEROL METABOLISM